One subsystem of filtered-Reactions.tbl (DriesClose/Validation-PaRMMoSaHN), a genome-scale metabolic model of an organism or community that the file does not name: 6 reactions and 4 genes.

1. GTP 7,8-8,9-dihydrolase (diphosphate-forming), EC 3.5.4.25
   3 H2O + GTP → 3 H+ + PPi + Formate + 2,5-Diamino-6-(5'-phosphoribosylamino)-4-pyrimidineone  (cytosol)
   Genes: NOEMGP_18940

2. 2,5-Diamino-6-hydroxy-4-(5-phosphoribosylamino)-pyrimidine 2-aminohydrolase, EC 3.5.4.26
   H+ + H2O + 2,5-Diamino-6-(5'-phosphoribosylamino)-4-pyrimidineone → NH3 + 5-Amino-6--5-phosphoribosylaminouracil  (cytosol)
   Genes: NOEMGP_18930

3. D-ribulose 5-phosphate formate-lyase (L-3,4-dihydroxybutan-2-one 4-phosphate-forming), EC 4.1.99.12
   D-Ribulose5-phosphate → H+ + Formate + 3-4-dihydroxy-2-butanone4-phosphate  (cytosol)
   Genes: NOEMGP_18940

4. 5-amino-6-(D-ribitylamino)uracil butanedionetransferase, EC 2.5.1.78
   4--1-D-Ribitylamino-5-aminouracil + 3-4-dihydroxy-2-butanone4-phosphate ⇌ H+ + 2 H2O + 6-7-Dimethyl-8--1-D-ribityllumazine + Phosphate  (cytosol)
   Genes: NOEMGP_18945

5. 6,7-Dimethyl-8-(1-D-ribityl)lumazine:6,7-dimethyl-8-(1-D-ribityl)lumazine 2,3-butanediyltransferase, EC 2.5.1.9
   H+ + 2 6-7-Dimethyl-8--1-D-ribityllumazine → Riboflavin + 4--1-D-Ribitylamino-5-aminouracil  (cytosol)
   Genes: NOEMGP_18935

6. 2,5-diamino-6-ribitylamino-4(3H)-pyrimidinone 5'-phosphate deaminase, EC 3.5.4.26
   H+ + H2O + 2,5-diamino-6-ribitylamino-4(3H)-pyrimidinone 5'-phosphate → NH3 + 5-Amino-6--5-phosphoribitylaminouracil  (cytosol)
   Genes: NOEMGP_18930

Subsystem: flavin biosynthesis III (fungi)